Primary bile acid biosynthesis in an organism or community that the file does not name
Subsystem of myb71_corrected (jotech/gapseq), a genome-scale metabolic model of an organism or community that the file does not name. It holds 7 reactions and 6 genes.
The model file names no subsystems; reactions are grouped by the subsystem or pathway that their identifiers have in BiGG, VMH, KEGG or MetaCyc, so a group may be only a fragment of its pathway.

reaction | equation | compartment | EC | gene rule | PMID
rxn02796_c0: chenodeoxycholoyltaurine amidohydrolase | H2O + Taurochenodeoxycholate <-> Taurine + Chenodiol | cytosol_0 | 3.5.1.24, 3.5.1.74 | fig|6666666.289771.peg.1187 | -
rxn02015_c0: Taurocholate amidohydrolase | Taurine + Cholate -> H2O + Taurocholate | cytosol_0 | 3.5.1.24 | fig|6666666.289771.peg.1187 | -
rxn02795_c0: Glycochenodeoxycholate amidohydrolase | H2O + Glycochenodeoxycholate <-> Glycine + Chenodiol | cytosol_0 | 3.5.1.24 | fig|6666666.289771.peg.1187 | -
rxn04068_c0: Glycocholate amidohydrolase | H2O + Glycocholate <-> Glycine + Cholate | cytosol_0 | 3.5.1.24 | fig|6666666.289771.peg.1187 | -
rxn05049_c0: choloyl-CoA hydrolase | H2O + Choloyl-CoA -> CoA + 2 H+ + Cholate | cytosol_0 | 3.1.2.27 | fig|6666666.289771.peg.898 | -
rxn03289_c0: 3alpha 7alpha 12alpha 24 tetrahydroxy 5beta cholestanoyl CoA NAD plus oxidoreductase | NAD + 3alpha,7alpha,12alpha,24-Tetrahydroxy-5beta-cholestanoyl-CoA <-> NADH + H+ + 3alpha,7alpha,12alpha-Trihydroxy-5beta-24-oxocholestanoyl-CoA | cytosol_0 | 1.1.1.35 | (fig|6666666.289771.peg.3801) or (fig|6666666.289771.peg.4233) or (fig|6666666.289771.peg.991) or (fig|6666666.289771.peg.4644) | -
rxn03287_c0: 3alpha 7alpha 24 trihydroxy 5beta cholestanoyl CoA NAD plus oxidoreductase | NAD + 3alpha,7alpha,24-Trihydroxy-5beta-cholestanoyl-CoA <-> NADH + H+ + 3alpha,7alpha-Dihydroxy-5beta-24-oxocholestanoyl-CoA | cytosol_0 | 1.1.1.35 | (fig|6666666.289771.peg.4233) or (fig|6666666.289771.peg.3801) or (fig|6666666.289771.peg.4644) or (fig|6666666.289771.peg.991) | -